A KEGG organism pathway
Organism: Acinetobacter sp. 2019-01-05 (Prokaryotes > Bacteria > other Gammaproteobacteria > Acinetobacter)
The steps and any description are KEGG's general ones. This genome's genes are matched to them by orthology.
Only part of this genome's gene assignments is listed here.

## Reactions
- Chloroacetaldehyde => Chloroacetic acid. Chloroacetaldehyde + NAD+ + H2O <=> Chloroacetic acid + NADH + H+ (R05286, EC 1.2.1.3). Catalysed by aldehyde dehydrogenase (NAD+): SC192_13070.
- trans-3-Chloroallyl aldehyde => trans-3-Chloroacrylic acid. trans-3-Chloroallyl aldehyde + H2O <=> trans-3-Chloroacrylic acid + 2 H+ (R05237, EC 1.2.1.3). Catalysed by aldehyde dehydrogenase (NAD+): SC192_13070.
- cis-3-Chloroallyl aldehyde => cis-3-Chloroacrylic acid. cis-3-Chloroallyl aldehyde + H2O <=> cis-3-Chloroacrylic acid + 2 H+ (R05238, EC 1.2.1.3). Catalysed by aldehyde dehydrogenase (NAD+): SC192_13070.

The pathway described above: Chloroalkane and chloroalkene degradation - Acinetobacter sp. 2019-01-05
KEGG pathway aczq00625
Class: Metabolism > Xenobiotics biodegradation and metabolism
